Carbon metabolism - Rhodophyticola sp. CCM32
KEGG pathway boo01200
Organism: Rhodophyticola sp. CCM32 (Prokaryotes > Bacteria > Alphaproteobacteria > Rhodophyticola)
Projected from a reference pathway through KEGG orthologs, so not all of it need apply to this organism.
Class: Pathway map

Carbon metabolism is the most basic aspect of life. This map presents an overall view of central carbon metabolism, where the number of carbons is shown for each compound denoted by a circle, excluding a cofactor (CoA, CoM, THF, or THMPT) that is replaced by an asterisk. The map contains carbon utilization pathways of glycolysis (map00010), pentose phosphate pathway (map00030), and citrate cycle (map00020), and six known carbon fixation pathways (map00710 and map00720) as well as some pathways of methane metabolism (map00680). The six carbon fixation pathways are: (1) reductive pentose phosphate cycle (Calvin cycle) in plants and cyanobacteria that perform oxygenic photosynthesis, (2) reductive citrate cycle in photosynthetic green sulfur bacteria and some chemolithoautotrophs, (3) 3-hydroxypropionate bi-cycle in photosynthetic green nonsulfur bacteria, two variants of 4-hydroxybutyrate pathways in Crenarchaeota called (4) hydroxypropionate-hydroxybutyrate cycle and (5) dicarboxylate-hydroxybutyrate cycle, and (6) reductive acetyl-CoA pathway in methanogenic bacteria.

Ethylmalonyl pathway (module M00373, complete in this genome)
(1) Acetyl-CoA <=> Acetoacetyl-CoA. 2 Acetyl-CoA <=> CoA + Acetoacetyl-CoA (R00238, EC 2.3.1.9). Catalysed by acetyl-CoA C-acetyltransferase: E2K80_03545, E2K80_12880, E2K80_14910, E2K80_15450, E2K80_16730.
(2) Acetoacetyl-CoA <=> (R)-3-Hydroxybutanoyl-CoA. (R)-3-Hydroxybutanoyl-CoA + NADP+ <=> Acetoacetyl-CoA + NADPH + H+ (R01977, EC 1.1.1.36). Catalysed by acetoacetyl-CoA reductase: phbB (E2K80_16735).
(3) (R)-3-Hydroxybutanoyl-CoA <=> Crotonoyl-CoA. (R)-3-Hydroxybutanoyl-CoA <=> Crotonoyl-CoA + H2O (R03027, EC 4.2.1.55). Catalysed by 3-hydroxybutyryl-CoA dehydratase: E2K80_10870.
(4) Crotonoyl-CoA => (2S)-Ethylmalonyl-CoA. (2S)-Ethylmalonyl-CoA + NADP+ <=> Crotonoyl-CoA + CO2 + NADPH + H+ (R09291, EC 1.3.1.85). Catalysed by crotonyl-CoA carboxylase/reductase: ccrA (E2K80_14180).
(5) (2S)-Ethylmalonyl-CoA <=> (2R)-Ethylmalonyl-CoA (R09979, EC 5.1.99.1). Catalysed by methylmalonyl-CoA/ethylmalonyl-CoA epimerase: E2K80_03725, mce (E2K80_10395).
(6) (2R)-Ethylmalonyl-CoA <=> (2S)-Methylsuccinyl-CoA (R09292, EC 5.4.99.63). Catalysed by ethylmalonyl-CoA mutase: E2K80_01925.
(7) (2S)-Methylsuccinyl-CoA => 2-Methylfumaryl-CoA. (2S)-Methylsuccinyl-CoA + Electron-transferring flavoprotein <=> 2-Methylfumaryl-CoA + Reduced electron-transferring flavoprotein (R09293, EC 1.3.8.12). Catalysed by (2S)-methylsuccinyl-CoA dehydrogenase: E2K80_17425.
(8) 2-Methylfumaryl-CoA <=> L-erythro-3-Methylmalyl-CoA. L-erythro-3-Methylmalyl-CoA <=> 2-Methylfumaryl-CoA + H2O (R05076, EC 4.2.1.148). Catalysed by 2-methylfumaryl-CoA hydratase: E2K80_01980.
(9) L-erythro-3-Methylmalyl-CoA <=> Propanoyl-CoA + Glyoxylate. Propanoyl-CoA + Glyoxylate <=> L-erythro-3-Methylmalyl-CoA (R00934, EC 4.1.3.24). Catalysed by malyl-CoA/(S)-citramalyl-CoA lyase: E2K80_13755.
(10) Glyoxylate <=> L-Malyl-CoA. L-Malyl-CoA <=> Acetyl-CoA + Glyoxylate (R00473, EC 4.1.3.24). Catalysed by malyl-CoA/(S)-citramalyl-CoA lyase: E2K80_13755.
(11) L-Malyl-CoA => (S)-Malate. L-Malyl-CoA + H2O <=> (S)-Malate + CoA (R10612, EC 3.1.2.30). Catalysed by (3S)-malyl-CoA thioesterase: E2K80_01990.
(12) From the product of step 9: Propanoyl-CoA => (S)-Methylmalonyl-CoA. ATP + Propanoyl-CoA + HCO3- <=> ADP + Orthophosphate + (S)-Methylmalonyl-CoA (R01859, EC 6.4.1.3). Catalysed by propionyl-CoA carboxylase alpha subunit: E2K80_10140; propionyl-CoA carboxylase beta subunit: E2K80_10170.
(13) (S)-Methylmalonyl-CoA => (R)-Methylmalonyl-CoA. (R)-Methylmalonyl-CoA <=> (S)-Methylmalonyl-CoA (R02765, EC 5.1.99.1). Catalysed by methylmalonyl-CoA/ethylmalonyl-CoA epimerase: E2K80_03725, mce.
(14) (R)-Methylmalonyl-CoA <=> Succinyl-CoA (R00833, EC 5.4.99.2). Catalysed by methylmalonyl-CoA mutase: scpA (E2K80_10125).

Pentose phosphate pathway (Pentose phosphate cycle) (module M00004, complete in this genome)
(1) beta-D-Glucose 6-phosphate => D-Glucono-1,5-lactone 6-phosphate. beta-D-Glucose 6-phosphate + NADP+ <=> D-Glucono-1,5-lactone 6-phosphate + NADPH + H+ (R02736, EC 1.1.1.363, 1.1.1.49). Catalysed by glucose-6-phosphate 1-dehydrogenase: zwf (E2K80_07625). Alternatively: beta-D-Glucose 6-phosphate + NAD+ <=> D-Glucono-1,5-lactone 6-phosphate + NADH + H+ (R10907, EC 1.1.1.363). Catalysed by glucose-6-phosphate 1-dehydrogenase: zwf.
(2) D-Glucono-1,5-lactone 6-phosphate => 6-Phospho-D-gluconate. D-Glucono-1,5-lactone 6-phosphate + H2O <=> 6-Phospho-D-gluconate (R02035, EC 3.1.1.31). Catalysed by 6-phosphogluconolactonase: pgl (E2K80_07620).
(3) 6-Phospho-D-gluconate => D-Ribulose 5-phosphate. 6-Phospho-D-gluconate + NADP+ <=> D-Ribulose 5-phosphate + CO2 + NADPH + H+ (R01528, EC 1.1.1.44). Catalysed by 6-phosphogluconate dehydrogenase: gndA (E2K80_17565). Alternatively: 6-Phospho-D-gluconate + NAD+ <=> D-Ribulose 5-phosphate + CO2 + NADH + H+ (R10221, EC 1.1.1.343). Catalysed by 6-phosphogluconate dehydrogenase: gndA.
(4) D-Ribulose 5-phosphate <=> D-Xylulose 5-phosphate (R01529, EC 5.1.3.1). Catalysed by ribulose-phosphate 3-epimerase: E2K80_14175.
(5) From the product of step 3: D-Ribulose 5-phosphate <=> D-Ribose 5-phosphate. D-Ribose 5-phosphate <=> D-Ribulose 5-phosphate (R01056, EC 5.3.1.6). Catalysed by ribose 5-phosphate isomerase A: rpiA (E2K80_13570).
(6) D-Ribose 5-phosphate + D-Xylulose 5-phosphate <=> Sedoheptulose 7-phosphate + D-Glyceraldehyde 3-phosphate. Sedoheptulose 7-phosphate + D-Glyceraldehyde 3-phosphate <=> D-Ribose 5-phosphate + D-Xylulose 5-phosphate (R01641, EC 2.2.1.1). Catalysed by transketolase: tkt (E2K80_02915), E2K80_13615, E2K80_13620.
(7) Sedoheptulose 7-phosphate + D-Glyceraldehyde 3-phosphate <=> D-Erythrose 4-phosphate + D-Fructose 6-phosphate (R08575, EC 2.2.1.2). Catalysed by transaldolase: fsa (E2K80_10030).
(8) D-Erythrose 4-phosphate + D-Xylulose 5-phosphate <=> D-Fructose 6-phosphate + D-Glyceraldehyde 3-phosphate. D-Fructose 6-phosphate + D-Glyceraldehyde 3-phosphate <=> D-Erythrose 4-phosphate + D-Xylulose 5-phosphate (R01067, EC 2.2.1.1). Catalysed by transketolase: tkt, E2K80_13615, E2K80_13620.
(9) D-Fructose 6-phosphate <=> alpha-D-Glucose 6-phosphate. alpha-D-Glucose 6-phosphate <=> D-Fructose 6-phosphate (R13199, EC 5.3.1.9). Catalysed by glucose-6-phosphate isomerase: E2K80_07615.
(10) alpha-D-Glucose 6-phosphate <=> beta-D-Glucose 6-phosphate (R02739, EC 5.3.1.9). Catalysed by glucose-6-phosphate isomerase: E2K80_07615.

Glycolysis (Embden-Meyerhof pathway), glucose => pyruvate (module M00001, complete in this genome)
(1) alpha-D-Glucose => alpha-D-Glucose 6-phosphate. ATP + alpha-D-Glucose <=> ADP + alpha-D-Glucose 6-phosphate (R01786, EC 2.7.1.2). Catalysed by glucokinase: E2K80_07740.
(2) alpha-D-Glucose 6-phosphate <=> D-Fructose 6-phosphate. Reaction R13199 (E2K80_07615), as in step 9 of module M00004.
(3) D-Fructose 6-phosphate => D-Fructose 1,6-bisphosphate. ATP + D-Fructose 6-phosphate <=> ADP + D-Fructose 1,6-bisphosphate (R00756, EC 2.7.1.11). Catalysed by 6-phosphofructokinase 2: E2K80_12790.
(4) D-Fructose 1,6-bisphosphate <=> Glycerone phosphate + D-Glyceraldehyde 3-phosphate (R01068, EC 4.1.2.13). Catalysed by fructose-bisphosphate aldolase, class I: E2K80_02890; fructose-bisphosphate aldolase, class II: E2K80_00605.
(5) Glycerone phosphate <=> D-Glyceraldehyde 3-phosphate. D-Glyceraldehyde 3-phosphate <=> Glycerone phosphate (R01015, EC 5.3.1.1). Catalysed by triosephosphate isomerase (TIM): E2K80_09745.
(6) D-Glyceraldehyde 3-phosphate <=> 3-Phospho-D-glyceroyl phosphate. D-Glyceraldehyde 3-phosphate + Orthophosphate + NAD+ <=> 3-Phospho-D-glyceroyl phosphate + NADH + H+ (R01061, EC 1.2.1.12). Catalysed by glyceraldehyde 3-phosphate dehydrogenase (phosphorylating): E2K80_00630, gap (E2K80_02900), gap (E2K80_02905).
(7) 3-Phospho-D-glyceroyl phosphate <=> 3-Phospho-D-glycerate. ATP + 3-Phospho-D-glycerate <=> ADP + 3-Phospho-D-glyceroyl phosphate (R01512, EC 2.7.2.3). Catalysed by phosphoglycerate kinase: E2K80_02895.
(8) 3-Phospho-D-glycerate <=> 2-Phospho-D-glycerate. 2-Phospho-D-glycerate <=> 3-Phospho-D-glycerate (R01518, EC 5.4.2.12). Catalysed by 2,3-bisphosphoglycerate-independent phosphoglycerate mutase: E2K80_15390.
(9) 2-Phospho-D-glycerate <=> Phosphoenolpyruvate. 2-Phospho-D-glycerate <=> Phosphoenolpyruvate + H2O (R00658, EC 4.2.1.11). Catalysed by enolase 1/2/3: E2K80_08380.
(10) Phosphoenolpyruvate => Pyruvate. ATP + Pyruvate <=> ADP + Phosphoenolpyruvate (R00200, EC 2.7.1.40). Catalysed by pyruvate kinase: pyk (E2K80_16610).

Citrate cycle (TCA cycle, Krebs cycle) (module M00009, complete in this genome)
(1) Acetyl-CoA + Oxaloacetate <=> Citrate. Citrate + CoA <=> Acetyl-CoA + H2O + Oxaloacetate (R00351, EC 2.3.3.1). Catalysed by citrate synthase: gltA (E2K80_08335).
(2) Citrate => Isocitrate. Citrate <=> cis-Aconitate + H2O (R01325, EC 4.2.1.3). Catalysed by aconitate hydratase A / 2-methylisocitrate dehydratase: acnA (E2K80_04250). Then: Isocitrate <=> cis-Aconitate + H2O (R01900, EC 4.2.1.3). Catalysed by aconitate hydratase A / 2-methylisocitrate dehydratase: acnA. Alternatively: Citrate <=> Isocitrate (R01324, EC 4.2.1.3). Catalysed by aconitate hydratase A / 2-methylisocitrate dehydratase: acnA.
(3) Isocitrate => 2-Oxoglutarate. Isocitrate + NADP+ <=> Oxalosuccinate + NADPH + H+ (R01899, EC 1.1.1.42). Catalysed by isocitrate dehydrogenase: E2K80_06330. Then: Oxalosuccinate <=> 2-Oxoglutarate + CO2 (R00268, EC 1.1.1.42). Catalysed by isocitrate dehydrogenase: E2K80_06330. Alternatively: Isocitrate + NADP+ <=> 2-Oxoglutarate + CO2 + NADPH + H+ (R00267, EC 1.1.1.42). Catalysed by isocitrate dehydrogenase: E2K80_06330.
(4) 2-Oxoglutarate + Enzyme N6-(lipoyl)lysine => [Dihydrolipoyllysine-residue succinyltransferase] S-succinyldihydrolipoyllysine. 2-Oxoglutarate + Thiamin diphosphate <=> 3-Carboxy-1-hydroxypropyl-ThPP + CO2 (R00621, EC 1.2.4.2). Catalysed by 2-oxoglutarate dehydrogenase E1 component: E2K80_02020. Then: 3-Carboxy-1-hydroxypropyl-ThPP + Enzyme N6-(lipoyl)lysine <=> [Dihydrolipoyllysine-residue succinyltransferase] S-succinyldihydrolipoyllysine + Thiamin diphosphate (R03316, EC 1.2.4.2). Catalysed by 2-oxoglutarate dehydrogenase E1 component: E2K80_02020. Alternatively: 2-Oxoglutarate + Enzyme N6-(lipoyl)lysine <=> [Dihydrolipoyllysine-residue succinyltransferase] S-succinyldihydrolipoyllysine + CO2 (R01700, EC 1.2.4.2). Catalysed by 2-oxoglutarate dehydrogenase E1 component: E2K80_02020.
(5) [Dihydrolipoyllysine-residue succinyltransferase] S-succinyldihydrolipoyllysine => Succinyl-CoA + Enzyme N6-(dihydrolipoyl)lysine. Succinyl-CoA + Enzyme N6-(dihydrolipoyl)lysine <=> CoA + [Dihydrolipoyllysine-residue succinyltransferase] S-succinyldihydrolipoyllysine (R02570, EC 2.3.1.61). Catalysed by 2-oxoglutarate dehydrogenase E2 component (dihydrolipoamide succinyltransferase): odhB (E2K80_02025).
(6) Enzyme N6-(dihydrolipoyl)lysine => Enzyme N6-(lipoyl)lysine. Enzyme N6-(dihydrolipoyl)lysine + NAD+ <=> Enzyme N6-(lipoyl)lysine + NADH + H+ (R07618, EC 1.8.1.4). Catalysed by dihydrolipoyl dehydrogenase: lpdA (E2K80_02035), lpdA (E2K80_09785).
(7) Succinyl-CoA <=> Succinate. ATP + Succinate + CoA <=> ADP + Orthophosphate + Succinyl-CoA (R00405, EC 6.2.1.5). Catalysed by succinyl-CoA synthetase alpha subunit: sucD (E2K80_02015); succinyl-CoA synthetase beta subunit: sucC (E2K80_02005).
(8) Succinate <=> Fumarate. Quinone + Succinate <=> Hydroquinone + Fumarate (R02164, EC 1.3.5.1). Catalysed by succinate dehydrogenase flavoprotein subunit: E2K80_01960; succinate dehydrogenase iron-sulfur subunit: E2K80_01940; succinate dehydrogenase cytochrome b subunit: sdhC (E2K80_01970); succinate dehydrogenase membrane anchor subunit: sdhD (E2K80_01965).
(9) Fumarate <=> (S)-Malate. (S)-Malate <=> Fumarate + H2O (R01082, EC 4.2.1.2). Catalysed by fumarate hydratase, class II: fumC (E2K80_08010).
(10) (S)-Malate <=> Oxaloacetate. (S)-Malate + NAD+ <=> Oxaloacetate + NADH + H+ (R00342, EC 1.1.1.37). Catalysed by malate dehydrogenase: mdh (E2K80_01995).

Entner-Doudoroff pathway, glucose-6P => glyceraldehyde-3P + pyruvate (module M00008, complete in this genome)
(1) beta-D-Glucose 6-phosphate => D-Glucono-1,5-lactone 6-phosphate. Reaction R02736 (zwf), as in step 1 of module M00004.
(2) D-Glucono-1,5-lactone 6-phosphate => 6-Phospho-D-gluconate. Reaction R02035 (pgl), as in step 2 of module M00004.
(3) 6-Phospho-D-gluconate => 2-Dehydro-3-deoxy-6-phospho-D-gluconate. 6-Phospho-D-gluconate <=> 2-Dehydro-3-deoxy-6-phospho-D-gluconate + H2O (R02036, EC 4.2.1.12). Catalysed by phosphogluconate dehydratase: E2K80_07700.
(4) 2-Dehydro-3-deoxy-6-phospho-D-gluconate <=> D-Glyceraldehyde 3-phosphate + Pyruvate (R05605, EC 4.1.2.14). Catalysed by 2-dehydro-3-deoxyphosphogluconate aldolase / (4S)-4-hydroxy-2-oxoglutarate aldolase: eda (E2K80_07695).

Glycine cleavage system (module M00621, complete in this genome)
(1) Glycine + Lipoylprotein <=> [Protein]-S8-aminomethyldihydrolipoyllysine + CO2 (R03425, EC 1.4.4.2). Catalysed by glycine cleavage system P protein (glycine dehydrogenase): gcvP (E2K80_18625).
(2) [Protein]-S8-aminomethyldihydrolipoyllysine + Tetrahydrofolate <=> Dihydrolipoylprotein + 5,10-Methylenetetrahydrofolate + Ammonia (R04125, EC 2.1.2.10). Catalysed by glycine cleavage system T protein (aminomethyltransferase): gcvT (E2K80_18610).
(3) Dihydrolipoylprotein => Lipoylprotein. Dihydrolipoylprotein + NAD+ <=> Lipoylprotein + NADH + H+ (R03815, EC 1.8.1.4). Catalysed by dihydrolipoyl dehydrogenase: lpdA.
(4) From the substrate of step 2: Glycine + Tetrahydrofolate => Ammonia + 5,10-Methylenetetrahydrofolate. Glycine + Tetrahydrofolate + NAD+ <=> 5,10-Methylenetetrahydrofolate + Ammonia + CO2 + NADH + H+ (R01221, EC 1.4.1.27). Catalysed by glycine cleavage system P protein (glycine dehydrogenase): gcvP; dihydrolipoyl dehydrogenase: lpdA; glycine cleavage system T protein (aminomethyltransferase): gcvT; glycine cleavage system H protein: gcvH (E2K80_18615).

Serine biosynthesis, glycerate-3P => serine (module M00020, complete in this genome)
(1) 3-Phospho-D-glycerate => 3-Phosphonooxypyruvate. 3-Phospho-D-glycerate + NAD+ <=> 3-Phosphonooxypyruvate + NADH + H+ (R01513, EC 1.1.1.95). Catalysed by D-3-phosphoglycerate dehydrogenase / 2-oxoglutarate reductase: E2K80_11915, E2K80_15440.
(2) 3-Phosphonooxypyruvate => O-Phospho-L-serine. O-Phospho-L-serine + 2-Oxoglutarate <=> 3-Phosphonooxypyruvate + L-Glutamate (R04173, EC 2.6.1.52). Catalysed by phosphoserine aminotransferase: E2K80_15435.
(3) O-Phospho-L-serine => L-Serine. O-Phospho-L-serine + H2O <=> L-Serine + Orthophosphate (R00582, EC 3.1.3.3). Catalysed by phosphoserine phosphatase: serB (E2K80_15860).

Cysteine biosynthesis, serine => cysteine (module M00021, complete in this genome)
(1) L-Serine => O-Acetyl-L-serine. L-Serine + Acetyl-CoA <=> O-Acetyl-L-serine + CoA (R00586, EC 2.3.1.30). Catalysed by serine O-acetyltransferase: cysE (E2K80_03150).
(2) O-Acetyl-L-serine + Hydrogen sulfide => L-Cysteine. O-Acetyl-L-serine + Hydrogen sulfide <=> L-Cysteine + Acetate (R00897, EC 2.5.1.47). Catalysed by cysteine synthase: E2K80_07930.

CAM (Crassulacean acid metabolism), light (module M00169, complete in this genome)
(1) (S)-Malate <=> Pyruvate + CO2. (S)-Malate + NADP+ <=> Pyruvate + CO2 + NADPH + H+ (R00216, EC 1.1.1.40). Catalysed by malate dehydrogenase (oxaloacetate-decarboxylating)(NADP+): E2K80_11135.
(2) Pyruvate => Phosphoenolpyruvate. ATP + Pyruvate + Orthophosphate <=> AMP + Phosphoenolpyruvate + Diphosphate (R00206, EC 2.7.9.1). Catalysed by pyruvate, orthophosphate dikinase: E2K80_09495.

Reductive pentose phosphate cycle (Calvin cycle) (module M00165, partly present)
(1) CO2 + D-Ribulose 1,5-bisphosphate => 3-Phospho-D-glycerate. Reaction R00024. No gene is listed for this step.
(2) 3-Phospho-D-glycerate <=> 3-Phospho-D-glyceroyl phosphate. Reaction R01512 (E2K80_02895), as in step 7 of module M00001.
(3) 3-Phospho-D-glyceroyl phosphate <=> D-Glyceraldehyde 3-phosphate. Reaction R01061 (E2K80_00630, gap), as in step 6 of module M00001.
(4) D-Glyceraldehyde 3-phosphate <=> Glycerone phosphate. Reaction R01015 (E2K80_09745), as in step 5 of module M00001.
(5) D-Glyceraldehyde 3-phosphate + Glycerone phosphate <=> D-Fructose 1,6-bisphosphate. Reaction R01068 (E2K80_02890, E2K80_00605), as in step 4 of module M00001.
(6) D-Fructose 1,6-bisphosphate => D-Fructose 6-phosphate. D-Fructose 1,6-bisphosphate + H2O <=> D-Fructose 6-phosphate + Orthophosphate (R00762, EC 3.1.3.11). Catalysed by fructose-1,6-bisphosphatase II / sedoheptulose-1,7-bisphosphatase: glpX (E2K80_11175).
(7) D-Fructose 6-phosphate + D-Glyceraldehyde 3-phosphate <=> D-Erythrose 4-phosphate + D-Xylulose 5-phosphate. Reaction R01067 (tkt, E2K80_13615, E2K80_13620), as in step 8 of module M00004.
(8) D-Erythrose 4-phosphate + Glycerone phosphate => Sedoheptulose 1,7-bisphosphate. Sedoheptulose 1,7-bisphosphate <=> Glycerone phosphate + D-Erythrose 4-phosphate (R01829, EC 4.1.2.13). Catalysed by fructose-bisphosphate aldolase, class I: E2K80_02890; fructose-bisphosphate aldolase, class II: E2K80_00605.
(9) From the product of step 7: D-Erythrose 4-phosphate + D-Fructose 6-phosphate <=> Sedoheptulose 7-phosphate + D-Glyceraldehyde 3-phosphate. Reaction R08575 (fsa), as in step 7 of module M00004.
(10) From the product of step 8: Sedoheptulose 1,7-bisphosphate => Sedoheptulose 7-phosphate. Sedoheptulose 1,7-bisphosphate + H2O <=> Sedoheptulose 7-phosphate + Orthophosphate (R01845, EC 3.1.3.11, 3.1.3.37). Catalysed by fructose-1,6-bisphosphatase II / sedoheptulose-1,7-bisphosphatase: glpX.
(11) Sedoheptulose 7-phosphate + D-Glyceraldehyde 3-phosphate <=> D-Ribose 5-phosphate + D-Xylulose 5-phosphate. Reaction R01641 (tkt, E2K80_13615, E2K80_13620), as in step 6 of module M00004.
(12) D-Ribose 5-phosphate <=> D-Ribulose 5-phosphate. Reaction R01056 (rpiA), as in step 5 of module M00004.
(13) From the product of step 11: D-Xylulose 5-phosphate <=> D-Ribulose 5-phosphate. Reaction R01529 (E2K80_14175), as in step 4 of module M00004.
(14) D-Ribulose 5-phosphate => D-Ribulose 1,5-bisphosphate. Reaction R01523. No gene is listed for this step.

3-Hydroxypropionate bi-cycle (module M00376, partly present)
(1) Acetyl-CoA => Malonyl-CoA. ATP + Acetyl-CoA + HCO3- <=> ADP + Orthophosphate + Malonyl-CoA (R00742, EC 6.4.1.2). Catalysed by acetyl-CoA carboxylase, biotin carboxylase subunit: accC (E2K80_09395); acetyl-CoA carboxylase carboxyl transferase subunit alpha: E2K80_13765; acetyl-CoA carboxylase carboxyl transferase subunit beta: E2K80_16245; acetyl-CoA carboxylase biotin carboxyl carrier protein: accB (E2K80_09390).
(2) Malonyl-CoA => 3-Oxopropanoate. Reaction R00740. No gene is listed for this step.
(3) 3-Oxopropanoate => 3-Hydroxypropanoate. Reaction R09289. No gene is listed for this step.
(4) 3-Hydroxypropanoate => 3-Hydroxypropionyl-CoA. Reaction R09286. No gene is listed for this step.
(5) 3-Hydroxypropionyl-CoA => Propenoyl-CoA. 3-Hydroxypropionyl-CoA <=> Propenoyl-CoA + H2O (R03045, EC 4.2.1.17). Catalysed by 3-hydroxyacyl-CoA dehydrogenase / enoyl-CoA hydratase / 3-hydroxybutyryl-CoA epimerase: E2K80_12890.
(6) Propenoyl-CoA => Propanoyl-CoA. Reaction R00919. No gene is listed for this step.
(7) Propanoyl-CoA => (S)-Methylmalonyl-CoA. Reaction R01859 (E2K80_10140, E2K80_10170), as in step 12 of module M00373.
(8) (S)-Methylmalonyl-CoA => (R)-Methylmalonyl-CoA. Reaction R02765 (E2K80_03725, mce), as in step 13 of module M00373.
(9) (R)-Methylmalonyl-CoA => Succinyl-CoA. Reaction R00833 (scpA), as in step 14 of module M00373.
(10) Succinyl-CoA <=> Succinate. Reaction R00406. No gene is listed for this step.
(11) Succinate <=> Fumarate. Reaction R02164 (E2K80_01960, E2K80_01940, sdhC, sdhD), as in step 8 of module M00009.
(12) Fumarate <=> (S)-Malate. Reaction R01082 (fumC), as in step 9 of module M00009.
(13) (S)-Malate <=> L-Malyl-CoA. Reaction R00406. No gene is listed for this step.
(14) L-Malyl-CoA <=> Acetyl-CoA + Glyoxylate. Reaction R00473 (E2K80_13755), as in step 10 of module M00373.
(15) From the product of step 6: Propanoyl-CoA <=> L-erythro-3-Methylmalyl-CoA. Reaction R00934 (E2K80_13755), as in step 9 of module M00373.
(16) L-erythro-3-Methylmalyl-CoA <=> 2-Methylfumaryl-CoA. Reaction R05076 (E2K80_01980), as in step 8 of module M00373.
(17) 2-Methylfumaryl-CoA => 3-Methylfumaryl-CoA. Reaction R09283. No gene is listed for this step.
(18) 3-Methylfumaryl-CoA => (3S)-Citramalyl-CoA. Reaction R09282. No gene is listed for this step.
(19) (3S)-Citramalyl-CoA <=> Acetyl-CoA + Pyruvate (R00237, EC 4.1.3.25). Catalysed by malyl-CoA/(S)-citramalyl-CoA lyase: E2K80_13755.

Formaldehyde assimilation, serine pathway (module M00346, partly present)
(1) Glycine => L-Serine. 5,10-Methylenetetrahydrofolate + Glycine + H2O <=> Tetrahydrofolate + L-Serine (R00945, EC 2.1.2.1). Catalysed by glycine hydroxymethyltransferase: E2K80_11145.
(2) L-Serine => Hydroxypyruvate. L-Serine + Glyoxylate <=> Hydroxypyruvate + Glycine (R00588, EC 2.6.1.45). Catalysed by alanine-glyoxylate transaminase / serine-glyoxylate transaminase / serine-pyruvate transaminase: E2K80_08985.
(3) Hydroxypyruvate => D-Glycerate. Reaction R01388. No gene is listed for this step.
(4) D-Glycerate => 2-Phospho-D-glycerate. D-Glycerate + ATP <=> 2-Phospho-D-glycerate + ADP (R08572, EC 2.7.1.165). Catalysed by glycerate 2-kinase: E2K80_04025.
(5) 2-Phospho-D-glycerate <=> Phosphoenolpyruvate. Reaction R00658 (E2K80_08380), as in step 9 of module M00001.
(6) Phosphoenolpyruvate => Oxaloacetate. Reaction R00345. No gene is listed for this step.
(7) Oxaloacetate <=> (S)-Malate. Reaction R00342 (mdh), as in step 10 of module M00009.
(8) (S)-Malate => L-Malyl-CoA. Reaction R01256. No gene is listed for this step.
(9) L-Malyl-CoA <=> Glyoxylate. Reaction R00473 (E2K80_13755), as in step 10 of module M00373.
(10) Glyoxylate => Glycine. Reaction R00588 (E2K80_08985), as in step 2 of module M00346.

Further reactions
Crotonoyl-CoA <=> (S)-3-Hydroxybutanoyl-CoA. (S)-3-Hydroxybutanoyl-CoA <=> Crotonoyl-CoA + H2O (R03026, EC 4.2.1.150, 4.2.1.17). Catalysed by short-chain-enoyl-CoA hydratase: E2K80_03970, E2K80_08805, E2K80_11880, E2K80_15240; 3-hydroxyacyl-CoA dehydrogenase / enoyl-CoA hydratase / 3-hydroxybutyryl-CoA epimerase: E2K80_12890.
(S)-3-Hydroxybutanoyl-CoA <=> Acetoacetyl-CoA. (S)-3-Hydroxybutanoyl-CoA + NAD+ <=> Acetoacetyl-CoA + NADH + H+ (R01975, EC 1.1.1.35). Catalysed by 3-hydroxyacyl-CoA dehydrogenase / enoyl-CoA hydratase / 3-hydroxybutyryl-CoA epimerase: E2K80_12890; 3-hydroxyacyl-CoA dehydrogenase: E2K80_04190.
Pyruvate => Oxaloacetate. ATP + Pyruvate + HCO3- <=> ADP + Orthophosphate + Oxaloacetate (R00344, EC 6.4.1.1). Catalysed by pyruvate carboxylase: E2K80_10705.
Glyoxylate + L-Glutamate => 2-Oxoglutarate + Glycine. Glycine + 2-Oxoglutarate <=> Glyoxylate + L-Glutamate (R00372, EC 2.6.1.44). Catalysed by alanine-glyoxylate transaminase / serine-glyoxylate transaminase / serine-pyruvate transaminase: E2K80_08985.
Glyoxylate => Glycine. L-Alanine + Glyoxylate <=> Pyruvate + Glycine (R00369, EC 2.6.1.44). Catalysed by alanine-glyoxylate transaminase / serine-glyoxylate transaminase / serine-pyruvate transaminase: E2K80_08985.
Acetate <=> Acetyl phosphate. ATP + Acetate <=> ADP + Acetyl phosphate (R00315, EC 2.7.2.1). Catalysed by acetate kinase: E2K80_03480.
Acetate => Acetyl-CoA. ATP + Acetate + CoA <=> AMP + Diphosphate + Acetyl-CoA (R00235, EC 6.2.1.1). Catalysed by acetyl-CoA synthetase: acs (E2K80_00675), E2K80_01165.
Formate + Tetrahydrofolate => 10-Formyltetrahydrofolate. Tetrahydrofolate + Formate + ATP <=> ADP + Orthophosphate + 10-Formyltetrahydrofolate (R00943, EC 6.3.4.3). Catalysed by formate--tetrahydrofolate ligase: E2K80_11075.
10-Formyltetrahydrofolate => 5,10-Methenyltetrahydrofolate. 5,10-Methenyltetrahydrofolate + H2O <=> 10-Formyltetrahydrofolate + H+ (R01655, EC 3.5.4.9). Catalysed by methylenetetrahydrofolate dehydrogenase (NADP+) / methenyltetrahydrofolate cyclohydrolase: folD (E2K80_11070), E2K80_11750, E2K80_11760.
5,10-Methenyltetrahydrofolate => 5,10-Methylenetetrahydrofolate. 5,10-Methylenetetrahydrofolate + NADP+ <=> 5,10-Methenyltetrahydrofolate + NADPH (R01220, EC 1.5.1.5). Catalysed by methylenetetrahydrofolate dehydrogenase (NADP+) / methenyltetrahydrofolate cyclohydrolase: folD, E2K80_11750, E2K80_11760.
5,10-Methylenetetrahydrofolate => 5-Methyltetrahydrofolate. 5-Methyltetrahydrofolate + NAD+ <=> 5,10-Methylenetetrahydrofolate + NADH + H+ (R07168, EC 1.5.1.54). Catalysed by methylenetetrahydrofolate reductase (NADH): E2K80_06265, metF (E2K80_10060).
3-Oxopropanoate => Acetyl-CoA. 3-Oxopropanoate + CoA + NAD+ <=> Acetyl-CoA + CO2 + NADH + H+ (R00705, EC 1.2.1.18, 1.2.1.27). Catalysed by malonate-semialdehyde dehydrogenase (acetylating) / methylmalonate-semialdehyde dehydrogenase: E2K80_08105.
3-Oxopropanoate => Acetyl-CoA. 3-Oxopropanoate + CoA + NADP+ <=> Acetyl-CoA + CO2 + NADPH + H+ (R00706, EC 1.2.1.18). Catalysed by malonate-semialdehyde dehydrogenase (acetylating) / methylmalonate-semialdehyde dehydrogenase: E2K80_08105.
Trimethylamine => 2-(Methylthio)ethanesulfonate. Trimethylamine + Coenzyme M <=> 2-(Methylthio)ethanesulfonate + Dimethylamine (R09124, EC 2.1.1.250). Catalysed by trimethylamine---corrinoid protein Co-methyltransferase: E2K80_00210, E2K80_09285, E2K80_12325.
2-Dehydro-3-deoxy-D-gluconate => 2-Dehydro-3-deoxy-6-phospho-D-gluconate. ATP + 2-Dehydro-3-deoxy-D-gluconate <=> ADP + 2-Dehydro-3-deoxy-6-phospho-D-gluconate (R01541, EC 2.7.1.45). Catalysed by 2-dehydro-3-deoxygluconokinase: E2K80_14230.
D-arabino-Hex-3-ulose 6-phosphate <=> D-Fructose 6-phosphate (R05339, EC 5.3.1.27). Catalysed by 6-phospho-3-hexuloisomerase: E2K80_03625.
Oxaloacetate => Phosphoenolpyruvate. ATP + Oxaloacetate <=> ADP + Phosphoenolpyruvate + CO2 (R00341, EC 4.1.1.49). Catalysed by phosphoenolpyruvate carboxykinase (ATP): E2K80_17440.
D-Ribose 5-phosphate <=> 5-Phospho-alpha-D-ribose 1-diphosphate. ATP + D-Ribose 5-phosphate <=> AMP + 5-Phospho-alpha-D-ribose 1-diphosphate (R01049, EC 2.7.6.1). Catalysed by ribose-phosphate pyrophosphokinase: E2K80_02240.
2-Oxoglutarate <=> L-Glutamate. L-Glutamate + NADP+ + H2O <=> 2-Oxoglutarate + Ammonia + NADPH + H+ (R00248, EC 1.4.1.3). Catalysed by glutamate dehydrogenase (NAD(P)+): E2K80_09725.
(Z)-But-2-ene-1,2,3-tricarboxylate <=> (2S,3R)-3-Hydroxybutane-1,2,3-tricarboxylate. (2S,3R)-3-Hydroxybutane-1,2,3-tricarboxylate <=> (Z)-But-2-ene-1,2,3-tricarboxylate + H2O (R04425, EC 4.2.1.99). Catalysed by aconitate hydratase A / 2-methylisocitrate dehydratase: acnA.
(S)-Malate <=> Acetyl-CoA + Glyoxylate. (S)-Malate + CoA <=> Acetyl-CoA + H2O + Glyoxylate (R00472, EC 2.3.3.9). Catalysed by malate synthase: E2K80_02950.
Pyruvate => Acetyl-CoA. Pyruvate + CoA + NAD+ <=> Acetyl-CoA + CO2 + NADH + H+ (R00209, EC 1.2.1.104). Catalysed by pyruvate dehydrogenase E1 component subunit alpha: pdhA (E2K80_02880); pyruvate dehydrogenase E1 component subunit beta: E2K80_02875; dihydrolipoyl dehydrogenase: lpdA; pyruvate dehydrogenase E2 component (dihydrolipoyllysine-residue acetyltransferase): E2K80_02870, E2K80_04170.
(S)-3-Hydroxybutanoyl-CoA <=> Acetoacetyl-CoA. (S)-3-Hydroxybutanoyl-CoA + NADP+ <=> Acetoacetyl-CoA + NADPH + H+ (R01976, EC 1.1.1.157). Catalysed by 3-hydroxybutyryl-CoA dehydrogenase: E2K80_11870, E2K80_17480.
2-Oxoglutarate => Succinyl-CoA. 2-Oxoglutarate + CoA + NAD+ <=> Succinyl-CoA + CO2 + NADH + H+ (R08549, EC 1.2.1.105). Catalysed by 2-oxoglutarate dehydrogenase E1 component: E2K80_02020; dihydrolipoyl dehydrogenase: lpdA; 2-oxoglutarate dehydrogenase E2 component (dihydrolipoamide succinyltransferase): odhB.
alpha-D-Glucose 6-phosphate <=> beta-D-Fructose 6-phosphate (R02740, EC 5.3.1.9). Catalysed by glucose-6-phosphate isomerase: E2K80_07615.
L-Serine => Ammonia + Pyruvate. L-Serine <=> Pyruvate + Ammonia (R00220, EC 4.3.1.17, 4.3.1.19). Catalysed by L-serine dehydratase: E2K80_02125; threonine dehydratase: E2K80_01125, E2K80_03195, E2K80_09530, ilvA (E2K80_16295).
Formate => CO2. Formate + NAD+ <=> H+ + CO2 + NADH (R00519, EC 1.17.1.9). Catalysed by formate dehydrogenase major subunit: E2K80_18110.
Formaldehyde => Formate. S-Formylglutathione + H2O <=> Formate + Glutathione (R00527, EC 3.1.2.12). Catalysed by S-formylglutathione hydrolase: fghA (E2K80_16210).
Formaldehyde => Formate. S-(Hydroxymethyl)glutathione + NAD+ <=> S-Formylglutathione + NADH + H+ (R06983, EC 1.1.1.284). Catalysed by S-(hydroxymethyl)glutathione dehydrogenase / alcohol dehydrogenase: E2K80_05875, E2K80_16180.
Links beta-D-Glucose and D-Glucono-1,5-lactone. beta-D-Glucose + NAD+ <=> D-Glucono-1,5-lactone + NADH + H+ (R01520, EC 1.1.1.47). Catalysed by glucose 1-dehydrogenase: E2K80_08580.
Links beta-D-Glucose and D-Glucono-1,5-lactone. beta-D-Glucose + NADP+ <=> D-Glucono-1,5-lactone + NADPH + H+ (R01521, EC 1.1.1.47). Catalysed by glucose 1-dehydrogenase: E2K80_08580.

Modules complete in this genome
Serine biosynthesis, glycerate-3P => serine (M00020)
Cysteine biosynthesis, serine => cysteine (M00021)
Citrate cycle, first carbon oxidation, oxaloacetate => 2-oxoglutarate (M00010)
Citrate cycle, second carbon oxidation, 2-oxoglutarate => oxaloacetate (M00011)
Glycolysis, core module involving three-carbon compounds (M00002)
Pentose phosphate pathway (Pentose phosphate cycle) (M00004)
PRPP biosynthesis, ribose-5P => PRPP (M00005)
Pentose phosphate pathway, oxidative phase, glucose-6P => ribulose-5P (M00006)
Glycolysis (Embden-Meyerhof pathway), glucose => pyruvate (M00001)
Pentose phosphate pathway, non-oxidative phase, fructose-6P => ribose-5P (M00007)
Entner-Doudoroff pathway, glucose-6P => glyceraldehyde-3P + pyruvate (M00008)
Citrate cycle (TCA cycle, Krebs cycle) (M00009)
Ethylmalonyl pathway (M00373)
Propanoyl-CoA metabolism, propanoyl-CoA => succinyl-CoA (M00741)
Glycine cleavage system (M00621)
Pyruvate oxidation, pyruvate => acetyl-CoA (M00307)
CAM (Crassulacean acid metabolism), light (M00169)
